workspaceFinalTests12thSep (franciscozorrilla/Chalmers-iGEM2018): Murein Biosynthesis
Organism: an organism or community that the file does not name
10 reactions.

1. murein D,D-carboxypeptidase (murein5p3p) (periplasm) (MDDCP5pp), EC 3.4.16.4
   H2O + two linked disacharide pentapeptide and tripeptide murein units (uncrosslinked, middle of chain) -> D-Alanine + two linked disacharide tetrapeptide and tripeptide murein units (uncrosslinked, middle of chain)  (system)

2. murein polymerizing transglycosylase (MPTG)
   2 Undecaprenyl-diphospho-N-acetylmuramoyl-(N-acetylglucosamine)-L-ala-D-glu-meso-2,6-diaminopimeloyl-D-ala-D-ala -> two linked disacharide pentapeptide murein units (uncrosslinked, middle of chain) + 2 Undecaprenyl diphosphate  (system)

3. murein crosslinking transpeptidase 1A:(A2pmD-ala) (periplasm) (MCTP1App)
   two linked disacharide pentapeptide murein units (uncrosslinked, middle of chain) -> D-Alanine + two disacharide linked murein units, pentapeptide crosslinked tetrapeptide (A2pm-D-ala) (middle of chain)  (system)

4. murein D,D-carboxypeptidase (murein5px4p) (periplasm) (MDDCP1pp), EC 3.4.16.4
   H2O + two disacharide linked murein units, pentapeptide crosslinked tetrapeptide (A2pm-D-ala) (middle of chain) -> D-Alanine + two disacharide linked murein units, tetrapeptide corsslinked tetrapeptide (A2pm-D-ala) (middle of chain)  (system)

5. murein crosslinking transpeptidase 1B:(A2pmA2pm) (periplasm) (MCTP1Bpp)
   two linked disacharide pentapeptide murein units (uncrosslinked, middle of chain) -> D-Alanyl-D-alanine + two disacharide linked murein units, pentapeptide corsslinked tripeptide (A2pm-A2pm) (middle of chain)  (system)

6. murein D,D-carboxypeptidase (murein5p5p) (periplasm) (MDDCP3pp), EC 3.4.16.4
   H2O + two linked disacharide pentapeptide murein units (uncrosslinked, middle of chain) -> D-Alanine + two linked disacharide pentapeptide and tetrapeptide murein units (uncrosslinked, middle of chain)  (system)

7. murein D,D-carboxypeptidase (murein5p4p) (periplasm) (MDDCP4pp), EC 3.4.16.4
   H2O + two linked disacharide pentapeptide and tetrapeptide murein units (uncrosslinked, middle of chain) -> D-Alanine + two linked disacharide tetrapeptide murein units (uncrosslinked, middle of chain)  (system)

8. murein polymerizing transglycosylase 2 (three linked units) (MPTG2)
   two linked disacharide pentapeptide murein units (uncrosslinked, middle of chain) + Undecaprenyl-diphospho-N-acetylmuramoyl-(N-acetylglucosamine)-L-ala-D-glu-meso-2,6-diaminopimeloyl-D-ala-D-ala -> three linked disacharide pentapeptide murein units (uncrosslinked, middle of chain) + Undecaprenyl diphosphate  (system)

9. murein crosslinking transpeptidase 1A:(A2pm-D-ala) (periplasm) (MCTP2App)
   three linked disacharide pentapeptide murein units (uncrosslinked, middle of chain) -> 2 D-Alanine + three disacharide linked murein units (pentapeptide crosslinked tetrapeptide (A2pm-D-ala) tetrapeptide corsslinked tetrapeptide (A2pm-D-ala)) (middle of chain)  (system)

10. murein D,D-carboxypeptidase (murein5px4px4p) (periplasm) (MDDCP2pp), EC 3.4.16.4
   H2O + three disacharide linked murein units (pentapeptide crosslinked tetrapeptide (A2pm-D-ala) tetrapeptide corsslinked tetrapeptide (A2pm-D-ala)) (middle of chain) -> D-Alanine + three disacharide linked murein units (tetrapeptide crosslinked tetrapeptide (A2pm-D-ala) tetrapeptide corsslinked tetrapeptide (A2pm-D-ala)) (middle of chain)  (system)